Result_T_maritima_iTZ479 (ankueken/SCC), a genome-scale metabolic model of Thermotoga maritima MSB8: subsystems with one or two reactions

Pantothenate and CoA Biosynthesis
- apoprotein + CoA -> acyl carrier protein + H+ + Adenosine 3',5'-bisphosphate in the cytosol. acyl-carrier protein synthase (EC 2.7.8.7), encoded by TM_0692.

Raffinose Metabolism
- H2O + Raffinose -> D-Fructose + Melibiose in the cytosol. raffinose hydrolyzing enzyme (EC 3.2.1.26), encoded by TM_1414.
- H2O + Melibiose -> D-Galactose + D-Glucose in the cytosol. a-galactosidase (melibiose) (EC 3.2.1.22), encoded by TM_1192.

Glycogene synthesis
- ATP + D-Glucose 1-phosphate + H+ -> ADPglucose + Diphosphate in the cytosol. glucose-1-phosphate adenylyltransferase (EC 2.7.7.27), encoded by TM_0240 or TM_0239.
- ADPglucose -> ADP + Glycogen C6H10O5 + H+ in the cytosol. glycogen synthase (ADPGlc) (EC 2.4.1.21), encoded by TM_0895.

Glutamate and glutamin metabolism
- D-Glutamate -> L-Glutamate in the cytosol. glutamate racemase (EC 5.1.1.3), no gene assigned.
- L-Glutamate -> D-Glutamate in the cytosol. glutamate racemase (EC 5.1.1.3), no gene assigned.

Glycogen Metabolism
- glycogen (n=1500 repeat units) (glc alpha 1,4/6 glc) + 1124 H2O -> 750 D-Glucose + 375 Maltose in the extracellular space. glycogen hydrolysis by samylases, encoded by TM_1840.

Serine Metabolism
- H+ + Hydroxypyruvate + NADH -> (R)-Glycerate + NAD+ in the cytosol. glycerate dehydrogenase, encoded by TM_1401.
- (R)-Glycerate + NAD+ -> H+ + Hydroxypyruvate + NADH in the cytosol. glycerate dehydrogenase, encoded by TM_1401.

Laminarine Metabolism
- H2O + Laminaribiose -> 2 D-Glucose in the cytosol. laminaribiase, encoded by TM_0025 or TM_0076.
- 14 H2O + laminarin (n=30 repeat units, beta -1,3 glc) -> 15 Laminaribiose in the extracellular space. Laminarinase (extracellular), encoded by TM_0024.

Maltose Metabolism
- H2O + Maltotetraose -> D-Glucose + Maltotriose in the cytosol. Maltodextrin glucosidase (maltotetraose), encoded by TM_1835.
- H2O + Maltotriose -> D-Glucose + Maltose in the cytosol. Maltodextrin glucosidase (maltotriose) (EC 3.2.1.20), encoded by TM_1835 or TM_1438.

Vitamin B6 Metabolism
- Glyceraldehyde 3-phosphate + L-Glutamine + alpha-D-Ribose 5-phosphate -> L-Glutamate + H+ + 3 H2O + Phosphate + Pyridoxal 5'-phosphate in the cytosol. Pyridoxal-5-phosphate synthase, encoded by TM_0472 and TM_0473.

Ribose Metabolism
- ATP + D-Ribose -> ADP + H+ + alpha-D-Ribose 5-phosphate in the cytosol. ribokinase reversible, encoded by TM_0960.
- ADP + H+ + alpha-D-Ribose 5-phosphate -> ATP + D-Ribose in the cytosol. ribokinase reversible, encoded by TM_0960.

Sucrose Metabolism
- H2O + Sucrose -> D-Fructose + D-Glucose in the cytosol. sucrose hydrolyzing enzyme (EC 2.4.1.10, 2.4.1.4, 2.4.1.9), encoded by TM_1414 or (TM_1068 or TM_0752).

Glycolipid Synthesis
- Decanoyl-ACP (n-C10:0ACP) + 2 D-Glucose + Glycerol + 2 Palmitoyl-ACP (n-C16:0ACP) -> 3 acyl carrier protein + Thermotoga maritima glycolipid 1 + 2 H2O in the cytosol. Thermotoga maritima glycolipid 1 formation, no gene assigned.
- 2 D-Glucose + Glycerol + 2 Palmitoyl-ACP (n-C16:0ACP) -> 2 acyl carrier protein + Thermotoga maritima glycolipid 2 + 2 H2O in the cytosol. Thermotoga maritima glycolipid 2 formation, no gene assigned.

Trehalose Metabolism
- H2O + Trehalose -> 2 D-Glucose in the cytosol. alpha,alpha-trehalase (EC 3.2.1.28), no gene assigned.

Fructose Metabolism
- D-Glucose -> D-Fructose in the cytosol. xylose isomerase (EC 5.3.1.5), encoded by TM_1667.
- D-Fructose -> D-Glucose in the cytosol. xylose isomerase (EC 5.3.1.5), encoded by TM_1667.